Gut microbiome atlas model msp_0329: beta-Alanine metabolism
Organism: Clostridium butyricum (metagenomic species pangenome msp_0329)
4 reactions.
The model file names no subsystems; reactions are grouped by the subsystem or pathway that their identifiers have in BiGG, VMH, KEGG or MetaCyc, so a group may be only a fragment of its pathway.

1. L-Aspartate 1-carboxy-lyase, EC 4.1.1.11, 4.1.1.15
   L-Aspartate + H+ -> CO2 + beta-Alanine  (cytosol)

2. 3-Aminopropanoate:2-oxoglutarate aminotransferase, EC 2.6.1.19, 2.6.1.55
   2-Oxoglutarate + beta-Alanine <-> L-Glutamate + 3-Oxopropanoate  (cytosol)

3. (R)-Pantoate:beta-alanine ligase (AMP-forming), EC 6.3.2.1
   ATP + beta-Alanine + Pantoate -> PPi + AMP + PAN  (cytosol)

4. beta-Aminopropion aldehyde:NAD+ oxidoreductase, EC 1.2.1.3
   H2O + NAD + 3-Aminopropanal -> NADH + 2 H+ + beta-Alanine  (cytosol)